GCA_000020225.1 (dienerlab/2026_strain_course): UDP-alpha-D-glucose biosynthesis I
Organism: an organism or community that the file does not name
5 reactions and 1 gene.

1. alpha-D-Glucose 1-phosphate 1,6-phosphomutase, EC 5.4.2.2
   Glucose-1-phosphate <=> D-glucose-6-phosphate  (cytosol)
   Genes: CP001071_1_156

2. D-Ribose 1,5-phosphomutase, EC 5.4.2.2
   Ribose 1-phosphate <=> ribose-5-phosphate  (cytosol)
   Genes: CP001071_1_156

3. alpha-D-Hexose 1-phosphate 1,6-phosphomutase, EC 5.4.2.2
   alpha-D-Hexose 1-phosphate <=> alpha-D-Hexose 6-phosphate  (cytosol)
   Genes: CP001071_1_156

4. alpha-D-glucose 1,6-phosphomutase, EC 5.4.2.2
   Glucose-1-phosphate <=> beta-D-Glucose 6-phosphate  (cytosol)
   Genes: CP001071_1_156

5. D-Ribose 1,5-phosphomutase, EC 5.4.2.2
   Ribose 1-phosphate <=> alpha-D-Ribose 5-phosphate  (cytosol)
   Genes: CP001071_1_156